AraGEM (desmondlun/MOST): Butanoate metabolism
Organism: Arabidopsis thaliana
18 reactions and 33 genes.

1. acetyl-CoA C-acyltransferase, putative / 3-ketoacyl-CoA thiolase, putative, EC 2.3.1.9
   2 Acetyl-CoA ⇌ CoA_m + Acetoacetyl-CoA  (mitochondrion)
   Genes: ACAT2

2. acetyl-CoA C-acyltransferase, putative / 3-ketoacyl-CoA thiolase, putative, EC 2.3.1.9
   2 Acetyl-CoA ⇌ CoA + Acetoacetyl-CoA  (plastid)
   Genes: ACAT2

3. acetyl-CoA C-acyltransferase, putative / 3-ketoacyl-CoA thiolase, putative, EC 2.3.1.9
   2 Acetyl-CoA ⇌ CoA_x + Acetoacetyl-CoA  (peroxisome)
   Genes: ACAT2

4. glutamate decarboxylase 2 (GAD 2), EC 4.1.1.15, 4.1.1.19
   L-Glutamate_c → 4-Aminobutanoate + CO2_c  (cytosol)
   Genes: GAD3 or ADC1 or GAD5 or ADC2 or GAD

5. hydroxymethylglutaryl-CoA lyase, putative / 3-hydroxy-3-methylglutarate-CoA lyase, putative / HMG-CoA lyase, putative, EC 4.1.3.4
   (S)-3-Hydroxy-3-methylglutaryl-CoA ⇌ Acetyl-CoA + Acetoacetate  (cytosol)
   Genes: AT2G26800

6. acetyl-CoA C-acyltransferase, putative / 3-ketoacyl-CoA thiolase, putative, EC 2.3.1.16, 2.3.1.9
   2 Acetyl-CoA ⇌ CoA_c + Acetoacetyl-CoA  (cytosol)
   Genes: PKT4 or PKT3 or ACAT2 or KAT5

7. 3-hydroxybutyryl-CoA dehydrogenase, putative, EC 1.1.1.157
   (S)-3-Hydroxybutanoyl-CoA + NADP+ ⇌ Acetoacetyl-CoA + NADPH + H+_c  (cytosol)
   Genes: AT3G15290

8. hydroxymethylglutaryl-CoA synthase / HMG-CoA synthase / 3-hydroxy-3-methylglutaryl coenzyme A synthase, EC 2.3.3.10
   (S)-3-Hydroxy-3-methylglutaryl-CoA + CoA_c ⇌ Acetyl-CoA + H2O_c + Acetoacetyl-CoA  (cytosol)
   Genes: HMGS

9. succinate-semialdehyde dehydrogenase (SSADH1), EC 1.2.1.24
   Succinate semialdehyde + NAD+ + H2O_c ⇌ Succinate_c + NADH + H+_c  (cytosol)

10. D-lactate dehydrogenase (D-LCR) (DLD) family, EC 1.1.1.4
   (R)-Acetoin + NADH + H+_c → (R,R)-Butane-2,3-diol + NAD+  (cytosol)
   Genes: AT5G06580

11. aldehyde dehydrogenase, mitochondrial (ALDH3), EC 1.2.1.3
   3-Butyn-1-al + NAD+ + H2O_c → 3-Butynoate + NADH  (cytosol)
   Genes: ALDH2B7 or ALDH7B4 or ALDH2B4 or ALDH3I1

12. enoyl-CoA hydratase/isomerase family protein, EC 4.2.1.17
   Crotonoyl-CoA + H2O_x ⇌ (S)-3-Hydroxybutanoyl-CoA  (peroxisome)
   Genes: MFP2 or ECHIA or AT4G16800 or AIM1

13. poly(R)-hydroxyalkanoic acid synthase, class I;Acyltransferases, EC 2.3.1.-
   (R)-3-Hydroxybutanoyl-CoA → Poly-beta-hydroxybutyrate + CoA_c  (cytosol)
   Genes: CTF7

14. poly(R)-hydroxyalkanoic acid synthase, class I;Acyltransferases, EC 2.3.1.-
   (R)-3-Hydroxybutanoyl-CoA → Poly-beta-hydroxybutyrate + CoA_m  (mitochondrion)
   Genes: CTF7

15. poly(R)-hydroxyalkanoic acid synthase, class I;Acyltransferases, EC 2.3.1.-
   (R)-3-Hydroxybutanoyl-CoA → Poly-beta-hydroxybutyrate + CoA  (plastid)
   Genes: CTF7

16. poly(R)-hydroxyalkanoic acid synthase, class I;Acyltransferases, EC 2.3.1.-
   (R)-3-Hydroxybutanoyl-CoA → Poly-beta-hydroxybutyrate + CoA_x  (peroxisome)
   Genes: CTF7

17. pyruvate dehydrogenase E1 component alpha subunit, chloroplast, EC 1.2.4.1, 2.2.1.6, 4.1.1.1
   Thiamin diphosphate_c + Pyruvate_c → 2-(alpha-Hydroxyethyl)thiamine diphosphate + CO2_c  (cytosol)
   Genes: PDH-E1 ALPHA or IAR4 or PDH-E1 BETA or E1 ALPHA or AT2G34590 or CSR1 or AT4G33070 or AT5G01320 or PDC3 or MAB1 or PDC2

18. acetolactate synthase, chloroplast / acetohydroxy-acid synthase (ALS), EC 2.2.1.6
   2-(alpha-Hydroxyethyl)thiamine diphosphate + Pyruvate_c → 2-Acetolactate + Thiamin diphosphate_c  (cytosol)
   Genes: CSR1

Genes: PDH-E1 ALPHA, IAR4, PDH-E1 BETA, E1 ALPHA, AT2G34590, CSR1, AT4G33070, AT5G01320, PDC3, MAB1, PDC2, PKT4, PKT3, ACAT2, KAT5, GAD3, ADC1, GAD5, ADC2, GAD, AT2G26800, AT3G15290, HMGS, AT5G06580, MFP2, ECHIA, AT4G16800, AIM1, ALDH2B7, ALDH7B4, ALDH2B4, ALDH3I1, CTF7